One subsystem of GCF_964249565.1 (pascalaldo/bigg_models_data), a genome-scale metabolic model of an organism or community that the file does not name: 6 reactions and 4 genes.
The model file names no subsystems; reactions are grouped by the subsystem or pathway that their identifiers have in BiGG, VMH, KEGG or MetaCyc, so a group may be only a fragment of its pathway.

reaction | equation | compartment | EC | gene rule | PMID
1,3-propanediol dehydrogenase | 3-Hydroxypropanal + H+ + NADH ⇌ 1,3-Propanediol + NAD+ | cytosol | 1.1.1.202 | CLOINNGCF_964249565_12015 | -
Inositol 2-dehydrogenase | Myo-Inositol + NAD+ → 2-Inosose + H+ + NADH | cytosol | 1.1.1.18 | CLOINNGCF_964249565_05960 | -
3-oxoacid CoA-transferase (Succinyl-CoA: acetoacetate) | Acetoacetate + Succinyl-CoA ⇌ Acetoacetyl-CoA + Succinate | cytosol | 2.8.3.5 | - | -
Fumarate reductase / succinate dehydrogenase (irreversible) (periplasmic, membrane potential dissipating) | 2 H+ [periplasm] + Menaquinone 8 [cytosol] + Succinate [cytosol] → Fumarate [cytosol] + 2 H+ [cytosol] + Menaquinol 8 [cytosol] | several | - | CLOINNGCF_964249565_14320 | -
Pyruvate,phosphate dikinase. | ATP + Phosphate + Pyruvate → AMP + H+ + Phosphoenolpyruvate + Diphosphate | cytosol | 2.7.9.1 | CLOINNGCF_964249565_09735 | -
Vinylacetyl-CoA Delta-isomerase | Vinylacetyl-CoA ⇌ Crotonoyl-CoA | cytosol | 5.3.3.3 | - | -

Genes: CLOINNGCF_964249565_12015, CLOINNGCF_964249565_14320, CLOINNGCF_964249565_05960, CLOINNGCF_964249565_09735

Subsystem: Central Metabolism